Inositol phosphate metabolism in an organism or community that the file does not name
Subsystem of allOutput (diCenzo-GC/S_meliloti_pSymA_swapping), a genome-scale metabolic model of an organism or community that the file does not name. It holds 6 reactions and 9 genes.
The model file names no subsystems; reactions are grouped by the subsystem or pathway that their identifiers have in BiGG, VMH, KEGG or MetaCyc, so a group may be only a fragment of its pathway.

1. 5-Dehydro-2-deoxy-D-glyconate-6-phosphate (rxn01176_c0), EC 4.1.2.29
   DKHP <=> Glycerone-phosphate + 3-Oxopropanoate  (cytosol)
   Genes: unknown gene

2. myo-Inositol 1-phosphate phosphahydrolase (rxn00881_c0), EC 3.1.3.25
   H2O + Inositol 1-phosphate => H+ + Phosphate + L-Inositol  (cytosol)
   Genes: Annotated_BL225C.CDS.9742 or Annotated_BL225C.CDS.13023 or Annotated_BL225C.CDS.13215 or Annotated_BL225C.CDS.6572

3. myo-Inositol 4-phosphate phosphahydrolase (rxn00882_c0), EC 3.1.3.25
   H2O + Inositol 4-phosphate => H+ + Phosphate + L-Inositol  (cytosol)
   Genes: Annotated_BL225C.CDS.9742 or Annotated_BL225C.CDS.13023 or Annotated_BL225C.CDS.13215 or Annotated_BL225C.CDS.6572

4. 2,4,6/3,5-Pentahydroxycyclohexanone hydro-lyase (rxn02007_c0), EC 4.2.1.44
   2-Inosose => H2O + DKDI  (cytosol)
   Genes: Annotated_BL225C.CDS.10593 or (Annotated_BL225C.CDS.11387 or Annotated_BL225C.CDS.11449)

5. rxn12147 (rxn12147_c0), EC 3.7.1.-, 3.7.1.22
   H2O + DKDI => H+ + 5-Deoxy glucuronic acid  (cytosol)
   Genes: Annotated_BL225C.CDS.10594

6. rxn12146 (rxn12146_c0), EC 5.3.1.-
   5-Deoxy glucuronic acid <=> DKH  (cytosol)
   Genes: Annotated_BL225C.CDS.10592